Naphthalene degradation in Pseudomonas putida F1
Subsystem of AGORA 1.03 Pseudomonas putida F1, a genome-scale metabolic model of Pseudomonas putida F1. It holds 3 reactions and 1 gene.

1. salicylate,NADH:oxygen oxidoreductase (HSNOOX)
   4-Hydroxymethylsalicylate + 2 H+ + NADH + O2 <=> 4-Hydroxymethylcatechol + CO2 + H2O + NAD+  (cytosol)
   Genes: g.1033.peg.1823

2. salicylate,NADH:oxygen oxidoreductase (MCREAOOX)
   2 H+ + m-Cresotic acid + NADH + O2 => 4-Methylcatechol + CO2 + H2O + NAD+  (cytosol)
   Genes: g.1033.peg.1823

3. salicylate,NADH:oxygen oxidoreductase (SNOOX)
   3-Methylsalicylate + 2 H+ + NADH + O2 => 3-Methylcatechol + CO2 + H2O + NAD+  (cytosol)
   Genes: g.1033.peg.1823